A KEGG organism pathway
Organism: Pantoea vagans FDAARGOS_160 (Prokaryotes > Bacteria > Enterobacteria > Pantoea)
The steps and any description are KEGG's general ones. This genome's genes are matched to them by orthology.

Reaction sequence 1:
Step 1: L-Glutamate => gamma-L-Glutamyl-L-cysteine. ATP + L-Glutamate + L-Cysteine <=> ADP + Orthophosphate + gamma-L-Glutamyl-L-cysteine (R00894, EC 6.3.2.2). Catalysed by glutamate---cysteine ligase: gshA (AL522_19180).
Step 2: gamma-L-Glutamyl-L-cysteine => Glutathione. ATP + gamma-L-Glutamyl-L-cysteine + Glycine <=> ADP + Orthophosphate + Glutathione (R00497, EC 6.3.2.3). Catalysed by glutathione synthase: AL522_19955.

Further reactions:
5-Oxoproline => L-Glutamate. ATP + 5-Oxoproline + 2 H2O <=> ADP + Orthophosphate + L-Glutamate (R00251, EC 3.5.2.9). Catalysed by 5-oxoprolinase (ATP-hydrolysing) subunit A: AL522_10010, AL522_19480; 5-oxoprolinase (ATP-hydrolysing) subunit B: AL522_10000; 5-oxoprolinase (ATP-hydrolysing) subunit C: AL522_10005, AL522_19475.
NADPH + Glutathione disulfide => NADP+ + Glutathione. 2 Glutathione + NADP+ <=> Glutathione disulfide + NADPH + H+ (R00115, EC 1.8.1.7). Catalysed by glutathione reductase (NADPH): AL522_22445.
Glutathione => Glutathione disulfide. Hydrogen peroxide + 2 Glutathione <=> Glutathione disulfide + 2 H2O (R00274, EC 1.11.1.9). Catalysed by glutathione peroxidase: AL522_12975, AL522_00540.
Glutathione => Cys-Gly + L-Glutamate. Glutathione + H2O <=> Cys-Gly + L-Glutamate (R00494, EC 3.4.19.13). Catalysed by gamma-glutamyltranspeptidase / glutathione hydrolase: AL522_04840, AL522_22125.
Cys-Gly => Glycine + L-Cysteine. Cys-Gly + H2O <=> L-Cysteine + Glycine (R00899, EC 3.4.11.1, 3.4.11.2, 3.4.11.23, 3.4.13.-). Catalysed by leucyl aminopeptidase: AL522_06730; aminopeptidase N: AL522_11075; dipeptidase D: AL522_08340; PepB aminopeptidase: AL522_18480.
Glutathione + L-Amino acid => (5-L-Glutamyl)-L-amino acid + Cys-Gly. Glutathione + L-Amino acid <=> Cys-Gly + (5-L-Glutamyl)-L-amino acid (R01262, EC 2.3.2.2). Catalysed by gamma-glutamyltranspeptidase / glutathione hydrolase: AL522_04840, AL522_22125.
RX + Glutathione => R-S-Glutathione. RX + Glutathione <=> Halide + R-S-Glutathione (R03522, EC 2.5.1.18). Catalysed by glutathione S-transferase: AL522_13390, AL522_17610, AL522_05825, AL522_03650.
R-S-Glutathione => R-S-Cysteinylglycine + L-Glutamate. R-S-Glutathione + H2O <=> R-S-Cysteinylglycine + L-Glutamate (R03916, EC 2.3.2.2). Catalysed by gamma-glutamyltranspeptidase / glutathione hydrolase: AL522_04840, AL522_22125.
R-S-Cysteinylglycine => S-Substituted L-cysteine + Glycine. R-S-Cysteinylglycine + H2O <=> S-Substituted L-cysteine + Glycine (R04951, EC 3.4.11.1, 3.4.11.2, 3.4.11.23, 3.4.13.-). Catalysed by leucyl aminopeptidase: AL522_06730; aminopeptidase N: AL522_11075; dipeptidase D: AL522_08340; PepB aminopeptidase: AL522_18480.
Glutathione <=> Cys-Gly + 5-Oxoproline (R11861, EC 4.3.2.7). Catalysed by glutathione-specific gamma-glutamylcyclotransferase: AL522_12660.
Glutathione => Glutathione disulfide. 2 Glutathione + ROOH <=> Glutathione disulfide + H2O + ROH (R12578, EC 1.11.1.27). Catalysed by glutathione-dependent peroxiredoxin: AL522_03800.
NADP+ => NADPH. Isocitrate + NADP+ <=> 2-Oxoglutarate + CO2 + NADPH + H+ (R00267, EC 1.1.1.42). Catalysed by isocitrate dehydrogenase: AL522_12010.
NADP+ => NADPH. 6-Phospho-D-gluconate + NADP+ <=> D-Ribulose 5-phosphate + CO2 + NADPH + H+ (R01528, EC 1.1.1.44). Catalysed by 6-phosphogluconate dehydrogenase: AL522_16700.
NADP+ => NADPH. beta-D-Glucose 6-phosphate + NADP+ <=> D-Glucono-1,5-lactone 6-phosphate + NADPH + H+ (R02736, EC 1.1.1.363, 1.1.1.49). Catalysed by glucose-6-phosphate 1-dehydrogenase: zwf (AL522_15410).
L-Ornithine => Putrescine. L-Ornithine <=> Putrescine + CO2 (R00670, EC 4.1.1.17). Catalysed by ornithine decarboxylase: AL522_20025.
Putrescine => Spermidine. S-Adenosylmethioninamine + Putrescine <=> 5'-Methylthioadenosine + Spermidine (R01920, EC 2.5.1.16). Catalysed by spermidine synthase: AL522_07780.
Cadaverine => Aminopropylcadaverine. S-Adenosylmethioninamine + Cadaverine <=> 5'-Methylthioadenosine + Aminopropylcadaverine (R08359, EC 2.5.1.16). Catalysed by spermidine synthase: AL522_07780.

This pathway is Glutathione metabolism - Pantoea vagans FDAARGOS_160.
KEGG pathway pagg00480
Class: Metabolism > Metabolism of other amino acids

Modules complete in this genome:
Glutathione biosynthesis, glutamate => glutathione (M00118)
